phenylethylamine degradation I in an organism or community that the file does not name
Subsystem of MGYG000313261.gff (ParkinsonLab/ChickenGIT_modeling), a genome-scale metabolic model of an organism or community that the file does not name. It holds 19 reactions and 2 genes.

1. Tryptamine:oxygen oxidoreductase(deaminating)(flavin-containing), EC 1.4.3.4, 1.4.3.9
   H2O + O2 + Tryptamine → NH3 + H2O2 + Indoleacetaldehyde  (cytosol)
   Genes: MGYG000313261_37_12522_13595

2. Tyramine:oxygen oxidoreductase(deaminating)(flavin-containing), EC 1.4.3.4, 1.4.3.9
   H2O + O2 + Tyramine → NH3 + H2O2 + 4-Hydroxyphenylacetaldehyde  (cytosol)
   Genes: MGYG000313261_37_12522_13595

3. Aminoacetone:oxygen oxidoreductase(deaminating)(flavin-containing), EC 1.4.3.4, 1.4.3.9
   H2O + O2 + Aminoacetone → NH3 + 2-Oxopropanal + H2O2  (cytosol)
   Genes: MGYG000313261_37_12522_13595

4. 4-[(1R)-2-Amino-1-hydroxyethyl]-1,2-benzenediol:oxygen oxidoreductase(deaminating)(flavin-containing), EC 1.4.3.4, 1.4.3.9
   H2O + O2 + Arterenol → NH3 + H2O2 + 3,4-Dihydroxymandelaldehyde  (cytosol)
   Genes: MGYG000313261_37_12522_13595

5. Phenethylamine:oxygen oxidoreductase (deaminating), EC 1.4.3.4, 1.4.3.9
   H2O + O2 + Phenethylamine → NH3 + H2O2 + alpha-Tolualdehyde  (cytosol)
   Genes: MGYG000313261_37_12522_13595

6. Phenylacetaldehyde:NAD+ oxidoreductase, EC 1.2.1.5
   H2O + NAD + alpha-Tolualdehyde ⇌ H+ + NADH + PACT  (cytosol)
   Genes: MGYG000313261_28_11378_9951

7. 5-Hydroxytryptamine:oxygen oxidoreductase(deaminating)(flavin-containing), EC 1.4.3.4, 1.4.3.9
   H2O + O2 + Serotonin → NH3 + H2O2 + 5-Hydroxyindoleacetaldehyde  (cytosol)
   Genes: MGYG000313261_37_12522_13595

8. 4-[(1R)-1-Hydroxy-2-(methylamino)ethyl]-1,2-benzenediol:oxygen oxidoreductase(deaminating)(flavin-containing), EC 1.4.3.4, 1.4.3.9
   H2O + O2 + L-Adrenaline → H2O2 + 3,4-Dihydroxymandelaldehyde + Methanamine  (cytosol)
   Genes: MGYG000313261_37_12522_13595

9. N-Acetylputrescine:oxygen oxidoreductase(deaminating)(flavin-containing), EC 1.4.3.4, 1.4.3.9
   H2O + O2 + N-Acetylputrescine → NH3 + H2O2 + N4-Acetylaminobutanal  (cytosol)
   Genes: MGYG000313261_37_12522_13595

10. 4-(2-Aminoethyl)-1,2-benzenediol:oxygen oxidoreductase(deaminating)(flavin-containing), EC 1.4.3.4, 1.4.3.9
   H2O + O2 + Dopamine → NH3 + H2O2 + Protocatechuatealdehyde  (cytosol)
   Genes: MGYG000313261_37_12522_13595

11. N-Methylhistamine:oxygen oxidoreductase (deaminating) (copper-containing), EC 1.4.3.4, 1.4.3.9
   H2O + O2 + 3-Methylhistamine → NH3 + H2O2 + Methylimidazoleacetaldehyde  (cytosol)
   Genes: MGYG000313261_37_12522_13595

12. 3-Methoxytyramine:oxygen oxidoreductase (deaminating) (copper-containing), EC 1.4.3.4, 1.4.3.9
   H2O + O2 + 3-Methoxytyramine → NH3 + H2O2 + 3-Methoxy-4-hydroxyphenylacetaldehyde  (cytosol)
   Genes: MGYG000313261_37_12522_13595

13. L-Normetanephrine:oxygen oxidoreductase (deaminating) (copper-containing), EC 1.4.3.4, 1.4.3.9
   H2O + O2 + L-Normetanephrine → NH3 + H2O2 + 3-Methoxy-4-hydroxyphenylglycolaldehyde  (cytosol)
   Genes: MGYG000313261_37_12522_13595

14. L-Metanephrine:oxygen oxidoreductase (deaminating) (flavin-containing), EC 1.4.3.4, 1.4.3.9
   H2O + O2 + L-Metanephrine → H2O2 + Methanamine + 3-Methoxy-4-hydroxyphenylglycolaldehyde  (cytosol)
   Genes: MGYG000313261_37_12522_13595

15. 3-Hydroxykynurenamine:oxygen oxidoreductase(deaminating)(flavin-containing), EC 1.4.3.4, 1.4.3.9
   O2 + 3-Hydroxykynurenamine → NH3 + H2O2 + Quinoline-4,8-diol  (cytosol)
   Genes: MGYG000313261_37_12522_13595

16. 5-Hydroxykynurenamine:oxygen oxidoreductase(deaminating)(flavin-containing), EC 1.4.3.4, 1.4.3.9
   O2 + 5-Hydroxykynurenamine → NH3 + H2O2 + Quinoline-4,6-diol  (cytosol)
   Genes: MGYG000313261_37_12522_13595

17. didemethylcitalopram:oxygen oxidoreductase(deaminating)(flavin-containing), EC 1.4.3.4, 1.4.3.9
   H2O + O2 + Didemethylcitalopram → NH3 + H2O2 + Citalopram aldehyde  (cytosol)
   Genes: MGYG000313261_37_12522_13595

18. Citalopram:oxygen oxidoreductase(deaminating)(flavin-containing), EC 1.4.3.4, 1.4.3.9
   H2O + O2 + Citalopram → H2O2 + Citalopram aldehyde + (CH3)2NH  (cytosol)
   Genes: MGYG000313261_37_12522_13595

19. Demethylcitalopram:oxygen oxidoreductase(deaminating)(flavin-containing), EC 1.4.3.4, 1.4.3.9
   H2O + O2 + Demethylcitalopram → H2O2 + Methanamine + Citalopram aldehyde  (cytosol)
   Genes: MGYG000313261_37_12522_13595

Genes: MGYG000313261_37_12522_13595, MGYG000313261_28_11378_9951